One subsystem of Lactobacillus salivarius strain NCIMB8816 (Tjmoutinho/Lactobacillus), a genome-scale metabolic model of Ligilactobacillus salivarius: 8 reactions and 9 genes.
The model file names no subsystems; reactions are grouped by the subsystem or pathway that their identifiers have in BiGG, VMH, KEGG or MetaCyc, so a group may be only a fragment of its pathway.

- H2O + Nicotinamide → NH3 + Niacin in the cytosol. Nicotinamide amidohydrolase (EC 3.5.1.19, 3.5.1.4), encoded by 1624__SBML_DOT/SBML_DOT__peg_._412 or 1624__SBML_DOT/SBML_DOT__peg_._664.
- PPi + Nicotinate ribonucleotide ⇌ PRPP + Niacin in the cytosol. Nicotinate D-ribonucleotide:diphosphate phosphoribosyltransferase (EC 2.4.2.11), encoded by 1624__SBML_DOT/SBML_DOT__peg_._142 or 1624__SBML_DOT/SBML_DOT__peg_._665.
- H+ + PRPP + Quinolinate → CO2 + PPi + Nicotinate ribonucleotide in the cytosol. Nicotinate-nucleotide:pyrophosphate phosphoribosyltransferase (carboxylating) (EC 2.4.2.19), encoded by 1624__SBML_DOT/SBML_DOT__peg_._230.
- ATP + Nicotinate ribonucleotide ⇌ PPi + Deamido-NAD in the cytosol. ATP:nicotinamide-nucleotide adenylyltransferase (EC 2.7.7.1, 2.7.7.18), encoded by 1624__SBML_DOT/SBML_DOT__peg_._1256 or 1624__SBML_DOT/SBML_DOT__peg_._1256.
- ATP + NH3 + Deamido-NAD → NAD + PPi + AMP + 2 H+ in the cytosol. deamido-NAD+:ammonia ligase (AMP-forming) (EC 6.3.1.5, 6.3.5.1), encoded by 1624__SBML_DOT/SBML_DOT__peg_._141.
- ATP + N-Ribosylnicotinamide ⇌ ADP + H+ + Nicotinamide ribonucleotide in the cytosol. ATP:N-ribosylnicotinamide 5'-phosphotransferase (EC 2.7.1.22), encoded by 1624__SBML_DOT/SBML_DOT__peg_._1327.
- ATP + Nicotinamide ribonucleotide ⇌ NAD + PPi in the cytosol. ATP:nicotinamide-nucleotide adenylyltransferase (EC 2.7.7.1, 2.7.7.18), encoded by 1624__SBML_DOT/SBML_DOT__peg_._1256.
- ATP + NAD ⇌ NADP + ADP + H+ in the cytosol. ATP:NAD+ 2'-phosphotransferase (EC 2.7.1.23), encoded by 1624__SBML_DOT/SBML_DOT__peg_._225.

Genes: 1624__SBML_DOT/SBML_DOT__peg_._230, 1624__SBML_DOT/SBML_DOT__peg_._412, 1624__SBML_DOT/SBML_DOT__peg_._664, 1624__SBML_DOT/SBML_DOT__peg_._1256, 1624__SBML_DOT/SBML_DOT__peg_._142, 1624__SBML_DOT/SBML_DOT__peg_._665, 1624__SBML_DOT/SBML_DOT__peg_._1327, 1624__SBML_DOT/SBML_DOT__peg_._225, 1624__SBML_DOT/SBML_DOT__peg_._141

Subsystem: Nicotinate and nicotinamide metabolism